One subsystem of TBhypo3815_SEED_model (celawson87/reverseEcology), a genome-scale metabolic model of an organism or community that the file does not name: 14 reactions and 19 genes.
The model file names no subsystems; reactions are grouped by the subsystem or pathway that their identifiers have in BiGG, VMH, KEGG or MetaCyc, so a group may be only a fragment of its pathway.

1. L-Homoserine:NADP+ oxidoreductase, EC 1.1.1.3
   NADP + L-Homoserine <-> H+ + L-Aspartate4-semialdehyde + NADPH  (cytosol_0)
   Genes: TBhypo3815_CDS_3210 or TBhypo3815_CDS_4173

2. L-Homoserine:NAD+ oxidoreductase, EC 1.1.1.3
   NAD + L-Homoserine <-> H+ + L-Aspartate4-semialdehyde + NADH  (cytosol_0)
   Genes: TBhypo3815_CDS_3210 or TBhypo3815_CDS_4173

3. L-Serine:pyruvate aminotransferase, EC 2.6.1.51
   Pyruvate + L-Serine <-> Hydroxypyruvate + L-Alanine  (cytosol_0)
   Genes: TBhypo3815_CDS_3366 and TBhypo3815_CDS_3366

4. L-Cystathionine Lysteine-lyase (deaminating), EC 4.4.1.1
   H2O + Cystathionine -> L-Cysteine + NH3 + 2-Oxobutyrate  (cytosol_0)
   Genes: TBhypo3815_CDS_2793

5. ATP:L-homoserine O-phosphotransferase, EC 2.7.1.39
   ATP + L-Homoserine <-> O-Phospho-L-homoserine + ADP  (cytosol_0)
   Genes: TBhypo3815_CDS_3661 or TBhypo3815_CDS_3458

6. O-Phospho-L-homoserine phospho-lyase (adding water), EC 4.2.99.2
   H2O + O-Phospho-L-homoserine -> L-Threonine + H+ + Phosphate  (cytosol_0)
   Genes: TBhypo3815_CDS_4113

7. L-threonine ammonia-lyase, EC 4.3.1.19
   L-Threonine -> NH3 + 2-Oxobutyrate  (cytosol_0)
   Genes: TBhypo3815_CDS_1588

8. ATP:L-aspartate 4-phosphotransferase, EC 2.7.2.4
   H+ + ATP + L-Aspartate <-> 4-Phospho-L-aspartate + ADP  (cytosol_0)
   Genes: TBhypo3815_CDS_2863

9. L-Aspartate-4-semialdehyde:NADP+ oxidoreductase (phosphorylating), EC 1.2.1.11
   4-Phospho-L-aspartate + NADPH -> NADP + L-Aspartate4-semialdehyde + Phosphate  (cytosol_0)
   Genes: TBhypo3815_CDS_2864 or TBhypo3815_CDS_4477

10. ATP:(R)-glycerate 3-phosphotransferase, EC 2.7.1.31
   ATP + Glycerate <-> 3-Phosphoglycerate + ADP  (cytosol_0)
   Genes: TBhypo3815_CDS_4136

11. 3-Phospho-D-glycerate:NAD+ 2-oxidoreductase, EC 1.1.1.95
   NAD + 3-Phosphoglycerate <-> H+ + NADH + 3-Phosphonooxypyruvate  (cytosol_0)
   Genes: TBhypo3815_CDS_2994

12. glycine:lipoylprotein oxidoreductase (decarboxylating and, EC 1.4.4.2
   H+ + Lipoylprotein + Glycine -> CO2 + S-Aminomethyldihydrolipoylprotein  (cytosol_0)
   Genes: (TBhypo3815_CDS_1658 or TBhypo3815_CDS_4356) or TBhypo3815_CDS_4319

13. S-aminomethyldihydrolipoylprotein:(6S)-tetrahydrofolate, EC 2.1.2.10
   Tetrahydrofolate + S-Aminomethyldihydrolipoylprotein -> NH3 + 5-10-Methylenetetrahydrofolate + Dihydrolipolprotein  (cytosol_0)
   Genes: TBhypo3815_CDS_4357 and (TBhypo3815_CDS_4574 or TBhypo3815_CDS_4043)

14. dihydrolipoylprotein:NAD+ oxidoreductase, EC 1.8.1.4
   NAD + Dihydrolipolprotein <-> H+ + NADH + Lipoylprotein  (cytosol_0)
   Genes: (TBhypo3815_CDS_4357 and (TBhypo3815_CDS_1658 or TBhypo3815_CDS_4356) and TBhypo3815_CDS_4319) or (TBhypo3815_CDS_4357 and unknown gene)

Subsystem: Glycine, serine and threonine metabolism